A KEGG organism pathway
Organism: Streptococcus pneumoniae SPNA45 (serotype 3) (Prokaryotes > Bacteria > Bacilli > Streptococcus)
Derived from the reference map by orthology, which does not show that the pathway is active here.

## Reaction sequence 1
1) alpha-D-Glucose => alpha-D-Glucose 6-phosphate. ATP + alpha-D-Glucose <=> ADP + alpha-D-Glucose 6-phosphate (R01786, EC 2.7.1.2). Catalysed by glucokinase: glkA (SPNA45_01009).
2) alpha-D-Glucose 6-phosphate <=> D-Fructose 6-phosphate (R13199, EC 5.3.1.9). Catalysed by glucose-6-phosphate isomerase: pgi (SPNA45_00138).
3) D-Fructose 6-phosphate => D-Fructose 1,6-bisphosphate. ATP + D-Fructose 6-phosphate <=> ADP + D-Fructose 1,6-bisphosphate (R00756, EC 2.7.1.11). Catalysed by 6-phosphofructokinase 1: pfk (SPNA45_01199).
4) D-Fructose 1,6-bisphosphate <=> Glycerone phosphate + D-Glyceraldehyde 3-phosphate (R01068, EC 4.1.2.13). Catalysed by fructose-bisphosphate aldolase, class II: fba (SPNA45_01499).
5) Glycerone phosphate <=> D-Glyceraldehyde 3-phosphate. D-Glyceraldehyde 3-phosphate <=> Glycerone phosphate (R01015, EC 5.3.1.1). Catalysed by triosephosphate isomerase (TIM): tpi (SPNA45_00648).
6) D-Glyceraldehyde 3-phosphate <=> 3-Phospho-D-glyceroyl phosphate. D-Glyceraldehyde 3-phosphate + Orthophosphate + NAD+ <=> 3-Phospho-D-glyceroyl phosphate + NADH + H+ (R01061, EC 1.2.1.12). Catalysed by glyceraldehyde 3-phosphate dehydrogenase (phosphorylating): plr (SPNA45_00207).
7) 3-Phospho-D-glyceroyl phosphate <=> 3-Phospho-D-glycerate. ATP + 3-Phospho-D-glycerate <=> ADP + 3-Phospho-D-glyceroyl phosphate (R01512, EC 2.7.2.3). Catalysed by phosphoglycerate kinase: pgk (SPNA45_01579).
8) 3-Phospho-D-glycerate <=> 2-Phospho-D-glycerate. 2-Phospho-D-glycerate <=> 3-Phospho-D-glycerate (R01518, EC 5.4.2.11). Catalysed by 2,3-bisphosphoglycerate-dependent phosphoglycerate mutase: gpmA (SPNA45_00585).
9) 2-Phospho-D-glycerate <=> Phosphoenolpyruvate. 2-Phospho-D-glycerate <=> Phosphoenolpyruvate + H2O (R00658, EC 4.2.1.11). Catalysed by enolase 1/2/3: eno (SPNA45_01419).
10) Phosphoenolpyruvate => Pyruvate. ATP + Pyruvate <=> ADP + Phosphoenolpyruvate (R00200, EC 2.7.1.40). Catalysed by pyruvate kinase: pyk (SPNA45_01200).

## Reaction sequence 2
1) Pyruvate + Thiamin diphosphate => 2-(alpha-Hydroxyethyl)thiamine diphosphate. Pyruvate + Thiamin diphosphate <=> 2-(alpha-Hydroxyethyl)thiamine diphosphate + CO2 (R00014, EC 1.2.4.1). Catalysed by pyruvate dehydrogenase E1 component subunit alpha: pdhA (SPNA45_01434); pyruvate dehydrogenase E1 component subunit beta: pdhB (SPNA45_01433).
2) 2-(alpha-Hydroxyethyl)thiamine diphosphate + Enzyme N6-(lipoyl)lysine <=> [Dihydrolipoyllysine-residue acetyltransferase] S-acetyldihydrolipoyllysine + Thiamin diphosphate (R03270, EC 1.2.4.1). Catalysed by pyruvate dehydrogenase E1 component subunit alpha: pdhA; pyruvate dehydrogenase E1 component subunit beta: pdhB.
3) [Dihydrolipoyllysine-residue acetyltransferase] S-acetyldihydrolipoyllysine <=> Acetyl-CoA + Enzyme N6-(dihydrolipoyl)lysine. Acetyl-CoA + Enzyme N6-(dihydrolipoyl)lysine <=> CoA + [Dihydrolipoyllysine-residue acetyltransferase] S-acetyldihydrolipoyllysine (R02569, EC 2.3.1.12). Catalysed by pyruvate dehydrogenase E2 component (dihydrolipoyllysine-residue acetyltransferase): acoC (SPNA45_01432).
- Alternative to steps 1-3: Pyruvate => Acetyl-CoA. Pyruvate + CoA + NAD+ <=> Acetyl-CoA + CO2 + NADH + H+ (R00209, EC 1.2.1.104). Catalysed by pyruvate dehydrogenase E1 component subunit alpha: pdhA; pyruvate dehydrogenase E1 component subunit beta: pdhB; dihydrolipoyl dehydrogenase: acoL (SPNA45_01431); pyruvate dehydrogenase E2 component (dihydrolipoyllysine-residue acetyltransferase): acoC.
4) Enzyme N6-(dihydrolipoyl)lysine <=> Enzyme N6-(lipoyl)lysine. Enzyme N6-(dihydrolipoyl)lysine + NAD+ <=> Enzyme N6-(lipoyl)lysine + NADH + H+ (R07618, EC 1.8.1.4). Catalysed by dihydrolipoyl dehydrogenase: acoL.

## Further reactions
- alpha-D-Glucose <=> beta-D-Glucose (R01602, EC 5.1.3.3). Catalysed by aldose 1-epimerase: SPNA45_01963.
- beta-D-Glucose => beta-D-Glucose 6-phosphate. ATP + beta-D-Glucose <=> ADP + beta-D-Glucose 6-phosphate (R01600, EC 2.7.1.2). Catalysed by glucokinase: glkA.
- alpha-D-Glucose 6-phosphate <=> beta-D-Glucose 6-phosphate (R02739, EC 5.3.1.9). Catalysed by glucose-6-phosphate isomerase: pgi.
- alpha-D-Glucose 6-phosphate <=> beta-D-Fructose 6-phosphate (R02740, EC 5.3.1.9). Catalysed by glucose-6-phosphate isomerase: pgi.
- D-Glyceraldehyde 3-phosphate => 3-Phospho-D-glycerate. D-Glyceraldehyde 3-phosphate + NADP+ + H2O <=> 3-Phospho-D-glycerate + NADPH + H+ (R01058, EC 1.2.1.9). Catalysed by glyceraldehyde-3-phosphate dehydrogenase (NADP+): gapN (SPNA45_01411).
- (S)-Lactate <=> Pyruvate. (S)-Lactate + NAD+ <=> Pyruvate + NADH + H+ (R00703, EC 1.1.1.27). Catalysed by L-lactate dehydrogenase: ldh (SPNA45_00968).
- Ethanol <=> Acetaldehyde. Ethanol + NAD+ <=> Acetaldehyde + NADH + H+ (R00754, EC 1.1.1.1). Catalysed by acetaldehyde dehydrogenase / alcohol dehydrogenase: adhE (SPNA45_00195); alcohol dehydrogenase, propanol-preferring: adhP (SPNA45_01753).
- D-Glucose 1-phosphate <=> alpha-D-Glucose 6-phosphate (R00959, EC 5.4.2.2). Catalysed by phosphoglucomutase: pgmA (SPNA45_00722), SPNA45_01684.
- D-Glucose => alpha-D-Glucose 6-phosphate. Protein N(pi)-phospho-L-histidine + D-Glucose <=> Protein histidine + alpha-D-Glucose 6-phosphate (R02738, EC 2.7.1.199). Catalysed by glucose PTS system EIICB or EIICBA component: SPNA45_00556.
- Salicin 6-phosphate => beta-D-Glucose 6-phosphate. Salicin 6-phosphate + H2O <=> Salicyl alcohol + beta-D-Glucose 6-phosphate (R05134, EC 3.2.1.86). Catalysed by 6-phospho-beta-glucosidase: SPNA45_01523, SPNA45_00199, SPNA45_01770, SPNA45_01730.
- Arbutin 6-phosphate => beta-D-Glucose 6-phosphate. Arbutin 6-phosphate + H2O <=> Hydroquinone + beta-D-Glucose 6-phosphate (R05133, EC 3.2.1.86). Catalysed by 6-phospho-beta-glucosidase: SPNA45_01523, SPNA45_00199, SPNA45_01770, SPNA45_01730.

This pathway is Glycolysis / Gluconeogenesis - Streptococcus pneumoniae SPNA45 (serotype 3).
KEGG pathway snu00010
Class: Metabolism > Carbohydrate metabolism

Glycolysis is the process of converting glucose into pyruvate and generating small amounts of ATP (energy) and NADH (reducing power). It is a central pathway that produces important precursor metabolites: six-carbon compounds of glucose-6P and fructose-6P and three-carbon compounds of glycerone-P, glyceraldehyde-3P, glycerate-3P, phosphoenolpyruvate, and pyruvate. Acetyl-CoA, another important precursor metabolite, is produced by oxidative decarboxylation of pyruvate. When the enzyme genes of this pathway are examined in completely sequenced genomes, the reaction steps of three-carbon compounds from glycerone-P to pyruvate form a conserved core module, which is found in almost all organisms and which sometimes contains operon structures in bacterial genomes. Gluconeogenesis is a synthesis pathway of glucose from noncarbohydrate precursors. It is essentially a reversal of glycolysis with minor variations of alternative paths.

## Modules complete in this genome
- Glycolysis, core module involving three-carbon compounds (M00002)
- Glycolysis (Embden-Meyerhof pathway), glucose => pyruvate (M00001)
- Pyruvate oxidation, pyruvate => acetyl-CoA (M00307)
